Pathway: Glycolysis / Gluconeogenesis - Rhodococcus sp. AH-ZY2
KEGG pathway rhoy00010
Organism: Rhodococcus sp. AH-ZY2 (Prokaryotes > Bacteria > Actinomycetota > Rhodococcus)
The steps and any description are KEGG's general ones. This genome's genes are matched to them by orthology.
Class: Metabolism > Carbohydrate metabolism

Glycolysis (Embden-Meyerhof pathway), glucose => pyruvate (module M00001, complete in this genome):
1) alpha-D-Glucose => alpha-D-Glucose 6-phosphate. ATP + alpha-D-Glucose <=> ADP + alpha-D-Glucose 6-phosphate (R01786, EC 2.7.1.2). Catalysed by glucokinase: QNA09_13165, QNA09_19855, QNA09_22505. Alternatively: Polyphosphate + alpha-D-Glucose <=> Polyphosphate + alpha-D-Glucose 6-phosphate (R02189, EC 2.7.1.63). Catalysed by polyphosphate glucokinase: QNA09_09765.
2) alpha-D-Glucose 6-phosphate <=> D-Fructose 6-phosphate (R13199, EC 5.3.1.9). Catalysed by glucose-6-phosphate isomerase: pgi (QNA09_04450).
3) D-Fructose 6-phosphate => D-Fructose 1,6-bisphosphate. ATP + D-Fructose 6-phosphate <=> ADP + D-Fructose 1,6-bisphosphate (R00756, EC 2.7.1.11). Catalysed by 6-phosphofructokinase 2: QNA09_10715; ATP-dependent phosphofructokinase / diphosphate-dependent phosphofructokinase: QNA09_14050.
4) D-Fructose 1,6-bisphosphate <=> Glycerone phosphate + D-Glyceraldehyde 3-phosphate (R01068, EC 4.1.2.13). Catalysed by fructose-bisphosphate aldolase, class II: fbaA (QNA09_18140).
5) Glycerone phosphate <=> D-Glyceraldehyde 3-phosphate. D-Glyceraldehyde 3-phosphate <=> Glycerone phosphate (R01015, EC 5.3.1.1). Catalysed by triosephosphate isomerase (TIM): tpiA (QNA09_10785).
6) D-Glyceraldehyde 3-phosphate <=> 3-Phospho-D-glyceroyl phosphate. D-Glyceraldehyde 3-phosphate + Orthophosphate + NAD+ <=> 3-Phospho-D-glyceroyl phosphate + NADH + H+ (R01061, EC 1.2.1.12, 1.2.1.59). Catalysed by glyceraldehyde 3-phosphate dehydrogenase (phosphorylating): gap (QNA09_10775); glyceraldehyde-3-phosphate dehydrogenase (NAD(P)+) (phosphorylating): QNA09_24695. Alternatively: D-Glyceraldehyde 3-phosphate + Orthophosphate + NADP+ <=> 3-Phospho-D-glyceroyl phosphate + NADPH + H+ (R01063, EC 1.2.1.59). Catalysed by glyceraldehyde-3-phosphate dehydrogenase (NAD(P)+) (phosphorylating): QNA09_24695.
7) 3-Phospho-D-glyceroyl phosphate <=> 3-Phospho-D-glycerate. ATP + 3-Phospho-D-glycerate <=> ADP + 3-Phospho-D-glyceroyl phosphate (R01512, EC 2.7.2.3). Catalysed by phosphoglycerate kinase: QNA09_10780.
8) 3-Phospho-D-glycerate <=> 2-Phospho-D-glycerate. 2-Phospho-D-glycerate <=> 3-Phospho-D-glycerate (R01518, EC 5.4.2.11). Catalysed by 2,3-bisphosphoglycerate-dependent phosphoglycerate mutase: QNA09_17000.
9) 2-Phospho-D-glycerate <=> Phosphoenolpyruvate. 2-Phospho-D-glycerate <=> Phosphoenolpyruvate + H2O (R00658, EC 4.2.1.11). Catalysed by enolase 1/2/3: eno (QNA09_05205).
10) Phosphoenolpyruvate => Pyruvate. ATP + Pyruvate <=> ADP + Phosphoenolpyruvate (R00200, EC 2.7.1.40). Catalysed by pyruvate kinase: QNA09_11975, pyk (QNA09_12485).

Gluconeogenesis, oxaloacetate => fructose-6P (module M00003, complete in this genome):
1) Oxaloacetate => Phosphoenolpyruvate. GTP + Oxaloacetate <=> GDP + Phosphoenolpyruvate + CO2 (R00431, EC 4.1.1.32). Catalysed by phosphoenolpyruvate carboxykinase (GTP): QNA09_19895. Alternatively: ITP + Oxaloacetate <=> IDP + Phosphoenolpyruvate + CO2 (R00726, EC 4.1.1.32). Catalysed by phosphoenolpyruvate carboxykinase (GTP): QNA09_19895.
2) Phosphoenolpyruvate <=> 2-Phospho-D-glycerate. Reaction R00658 (eno), as in step 9 of module M00001.
3) 2-Phospho-D-glycerate <=> 3-Phospho-D-glycerate. Reaction R01518 (QNA09_17000), as in step 8 of module M00001.
4) 3-Phospho-D-glycerate <=> 3-Phospho-D-glyceroyl phosphate. Reaction R01512 (QNA09_10780), as in step 7 of module M00001.
5) 3-Phospho-D-glyceroyl phosphate <=> D-Glyceraldehyde 3-phosphate. Reaction R01061 (gap, QNA09_24695), as in step 6 of module M00001. Alternatively: Reaction R01063 (QNA09_24695), as in step 6 of module M00001.
6) D-Glyceraldehyde 3-phosphate <=> Glycerone phosphate. Reaction R01015 (tpiA), as in step 5 of module M00001.
7) Glycerone phosphate + D-Glyceraldehyde 3-phosphate <=> D-Fructose 1,6-bisphosphate. Reaction R01068 (fbaA), as in step 4 of module M00001.
8) D-Fructose 1,6-bisphosphate => D-Fructose 6-phosphate. D-Fructose 1,6-bisphosphate + H2O <=> D-Fructose 6-phosphate + Orthophosphate (R00762, EC 3.1.3.11). Catalysed by fructose-1,6-bisphosphatase II: glpX (QNA09_05445).

Pyruvate oxidation, pyruvate => acetyl-CoA (module M00307, complete in this genome):
1) Pyruvate + Thiamin diphosphate => 2-(alpha-Hydroxyethyl)thiamine diphosphate. Pyruvate + Thiamin diphosphate <=> 2-(alpha-Hydroxyethyl)thiamine diphosphate + CO2 (R00014, EC 1.2.4.1). Catalysed by pyruvate dehydrogenase E1 component subunit alpha: pdhA (QNA09_12450); pyruvate dehydrogenase E1 component subunit beta: QNA09_12445; pyruvate dehydrogenase E1 component: aceE (QNA09_13545), QNA09_26520.
2) 2-(alpha-Hydroxyethyl)thiamine diphosphate + Enzyme N6-(lipoyl)lysine <=> [Dihydrolipoyllysine-residue acetyltransferase] S-acetyldihydrolipoyllysine + Thiamin diphosphate (R03270, EC 1.2.4.1). Catalysed by pyruvate dehydrogenase E1 component subunit alpha: pdhA; pyruvate dehydrogenase E1 component subunit beta: QNA09_12445; pyruvate dehydrogenase E1 component: aceE, QNA09_26520.
3) [Dihydrolipoyllysine-residue acetyltransferase] S-acetyldihydrolipoyllysine <=> Acetyl-CoA + Enzyme N6-(dihydrolipoyl)lysine. Acetyl-CoA + Enzyme N6-(dihydrolipoyl)lysine <=> CoA + [Dihydrolipoyllysine-residue acetyltransferase] S-acetyldihydrolipoyllysine (R02569, EC 2.3.1.12). Catalysed by pyruvate dehydrogenase E2 component (dihydrolipoyllysine-residue acetyltransferase): QNA09_12440, sucB (QNA09_13325), QNA09_19495.
* Alternative to steps 1-3: Pyruvate => Acetyl-CoA. Pyruvate + CoA + NAD+ <=> Acetyl-CoA + CO2 + NADH + H+ (R00209, EC 1.2.1.104). Catalysed by pyruvate dehydrogenase E1 component subunit alpha: pdhA; pyruvate dehydrogenase E1 component subunit beta: QNA09_12445; pyruvate dehydrogenase E1 component: aceE, QNA09_26520; dihydrolipoyl dehydrogenase: lpdA (QNA09_17485), lpdA (QNA09_19490); pyruvate dehydrogenase E2 component (dihydrolipoyllysine-residue acetyltransferase): QNA09_12440, sucB, QNA09_19495. Alternatively: 2 Reduced ferredoxin + Acetyl-CoA + CO2 + 2 H+ <=> 2 Oxidized ferredoxin + Pyruvate + CoA (R01196, EC 1.2.7.1, 1.2.7.11). Catalysed by 2-oxoglutarate/2-oxoacid ferredoxin oxidoreductase subunit alpha: QNA09_21785, QNA09_24770; 2-oxoglutarate/2-oxoacid ferredoxin oxidoreductase subunit beta: QNA09_21780, QNA09_24775; pyruvate-ferredoxin/flavodoxin oxidoreductase: nifJ (QNA09_20825). Alternatively: Pyruvate + CoA + Oxidized flavodoxin <=> Acetyl-CoA + CO2 + Reduced flavodoxin (R10866, EC 1.2.8.1). Catalysed by pyruvate-ferredoxin/flavodoxin oxidoreductase: nifJ.
4) Enzyme N6-(dihydrolipoyl)lysine <=> Enzyme N6-(lipoyl)lysine. Enzyme N6-(dihydrolipoyl)lysine + NAD+ <=> Enzyme N6-(lipoyl)lysine + NADH + H+ (R07618, EC 1.8.1.4). Catalysed by dihydrolipoyl dehydrogenase: lpdA.

Further reactions:
* alpha-D-Glucose <=> beta-D-Glucose (R01602, EC 5.1.3.3). Catalysed by aldose 1-epimerase: QNA09_03965.
* beta-D-Glucose => beta-D-Glucose 6-phosphate. ATP + beta-D-Glucose <=> ADP + beta-D-Glucose 6-phosphate (R01600, EC 2.7.1.2). Catalysed by glucokinase: QNA09_13165, QNA09_19855, QNA09_22505.
* beta-D-Glucose => beta-D-Glucose 6-phosphate. Polyphosphate + beta-D-Glucose <=> Polyphosphate + beta-D-Glucose 6-phosphate (R02187, EC 2.7.1.63). Catalysed by polyphosphate glucokinase: QNA09_09765.
* alpha-D-Glucose 6-phosphate <=> beta-D-Glucose 6-phosphate (R02739, EC 5.3.1.9). Catalysed by glucose-6-phosphate isomerase: pgi.
* alpha-D-Glucose 6-phosphate <=> beta-D-Fructose 6-phosphate (R02740, EC 5.3.1.9). Catalysed by glucose-6-phosphate isomerase: pgi.
* D-Fructose 6-phosphate <=> D-Fructose 1,6-bisphosphate. Diphosphate + D-Fructose 6-phosphate <=> Orthophosphate + D-Fructose 1,6-bisphosphate (R00764, EC 2.7.1.90). Catalysed by ATP-dependent phosphofructokinase / diphosphate-dependent phosphofructokinase: QNA09_14050.
* Pyruvate <=> Phosphoenolpyruvate. ATP + Pyruvate + H2O <=> AMP + Phosphoenolpyruvate + Orthophosphate (R00199, EC 2.7.9.2). Catalysed by pyruvate, water dikinase: ppsA (QNA09_10720).
* Acetyl-CoA => Acetate. ATP + Acetate + CoA <=> ADP + Acetyl-CoA + Orthophosphate (R00229, EC 6.2.1.13). Catalysed by acetate---CoA ligase (ADP-forming): QNA09_28015.
* Acetate => Acetyl-CoA. ATP + Acetate + CoA <=> AMP + Diphosphate + Acetyl-CoA (R00235, EC 6.2.1.1). Catalysed by acetyl-CoA synthetase: QNA09_02665, QNA09_09095, acsA (QNA09_12455), acs (QNA09_26900).
* Acetaldehyde <=> Acetate. Acetaldehyde + NAD+ + H2O <=> Acetate + NADH + H+ (R00710, EC 1.2.1.3). Catalysed by aldehyde dehydrogenase (NAD+): QNA09_02605, QNA09_03500, QNA09_07245, QNA09_12120, QNA09_19875, QNA09_21675, QNA09_21850.
* Acetaldehyde <=> Acetate. Acetaldehyde + NADP+ + H2O <=> Acetate + NADPH + H+ (R00711, EC 1.2.1.-). Catalysed by aldehyde dehydrogenase: QNA09_16005.
* (S)-Lactate <=> Pyruvate. (S)-Lactate + NAD+ <=> Pyruvate + NADH + H+ (R00703, EC 1.1.1.27). Catalysed by L-lactate dehydrogenase: QNA09_09915.
* Ethanol <=> Acetaldehyde. Ethanol + NADP+ <=> Acetaldehyde + NADPH + H+ (R00746, EC 1.1.1.2). Catalysed by alcohol dehydrogenase (NADP+): QNA09_17385.
* Ethanol <=> Acetaldehyde. Ethanol + NAD+ <=> Acetaldehyde + NADH + H+ (R00754, EC 1.1.1.1). Catalysed by S-(hydroxymethyl)glutathione dehydrogenase / alcohol dehydrogenase: QNA09_13585; acetaldehyde dehydrogenase / alcohol dehydrogenase: adhE (QNA09_11760); alcohol dehydrogenase, propanol-preferring: QNA09_03610, QNA09_15270.
* D-Glucose 1-phosphate <=> alpha-D-Glucose 6-phosphate (R00959, EC 5.4.2.2). Catalysed by phosphoglucomutase: pgm (QNA09_14400).

Modules complete in this genome:
* Glycolysis, core module involving three-carbon compounds (M00002)
* Gluconeogenesis, oxaloacetate => fructose-6P (M00003)
* Glycolysis (Embden-Meyerhof pathway), glucose => pyruvate (M00001)
* Pyruvate oxidation, pyruvate => acetyl-CoA (M00307)
